Transport reactions in Homo sapiens (part 2 of 21)
Subsystem of blankName (saracardoso/Metabolic_Models), a genome-scale metabolic model of Homo sapiens. It holds 4034 reactions and 586 genes.

- 2-hydroxybutyrate [cytosol] + propanoate [extracellular] => 2-hydroxybutyrate [extracellular] + propanoate [cytosol]. MAR06010, encoded by SLC16A8 or SLC16A6 or SLC16A7 or SLC16A3 or SLC16A1 or SLC16A4 or SLC16A5. PMID 12739169. Closed in the default model.
- propanoate [cytosol] + retinoate [extracellular] => propanoate [extracellular] + retinoate [cytosol]. MAR06044, encoded by SLC16A8 or SLC16A6 or SLC16A7 or SLC16A3 or SLC16A1 or SLC16A4 or SLC16A5. PMID 12739169. Closed in the default model.
- L-lactate [cytosol] + propanoate [extracellular] => L-lactate [extracellular] + propanoate [cytosol]. MAR06042, encoded by SLC16A8 or SLC16A6 or SLC16A7 or SLC16A3 or SLC16A1 or SLC16A4 or SLC16A5. PMID 12739169. Closed in the default model.
- AKG [cytosol] + L-lactate [extracellular] => AKG [extracellular] + L-lactate [cytosol]. MAR06026, encoded by SLC16A8 or SLC16A6 or SLC16A7 or SLC16A3 or SLC16A1 or SLC16A4 or SLC16A5. PMID 12739169. Closed in the default model.
- AKG [extracellular] + homovanillate [cytosol] => AKG [cytosol] + homovanillate [extracellular]. Transport of Homovanillate by Oat3, encoded by SLC22A8. PMID 11967025, 12679720, 21865262. Closed in the default model.
- AKG [cytosol] + retinoate [extracellular] => AKG [extracellular] + retinoate [cytosol]. MAR06028, encoded by SLC16A8 or SLC16A6 or SLC16A7 or SLC16A3 or SLC16A1 or SLC16A4 or SLC16A5. PMID 12739169. Closed in the default model.
- AKG [extracellular] + 3-Hydroxy-Glutarate [cytosol] => AKG [cytosol] + 3-Hydroxy-Glutarate [extracellular]. Transport of 3-Hydroxy-Glutarate, Extracellular, Antiport, encoded by SLC22A8. Closed in the default model.
- AKG [cytosol] + dehydroepiandrosterone sulfate [extracellular] => AKG [extracellular] + dehydroepiandrosterone sulfate [cytosol]. MAR09623, encoded by SLC22A7 or SLC22A11.
- AKG [extracellular] + 2-Hydroxy-Glutarate [cytosol] => AKG [cytosol] + 2-Hydroxy-Glutarate [extracellular]. Transport of 2-Hydroxy-Glutarate, Extracellular, Antiport, encoded by SLC22A8. Closed in the default model.
- AKG [cytosol] + estrone 3-sulfate [extracellular] => AKG [extracellular] + estrone 3-sulfate [cytosol]. MAR09624, encoded by SLC22A7 or SLC22A11.
- AKG [extracellular] + Glutarate [cytosol] => AKG [cytosol] + Glutarate [extracellular]. Transport of Glutarate, Extracellular, Antiport, encoded by SLC22A8. Closed in the default model.
- AKG [cytosol] + L-2-aminoadipate [mitochondria] => AKG [mitochondria] + L-2-aminoadipate [cytosol]. MAR08022, encoded by SLC25A21. Closed in the default model.
- 2-oxoadipate [cytosol] + AKG [mitochondria] <=> 2-oxoadipate [mitochondria] + AKG [cytosol]. MAR04237, encoded by SLC25A21. PMID 14598172.
- AKG [cytosol] + succinate [mitochondria] <=> AKG [mitochondria] + succinate [cytosol]. MAR04851, encoded by SLC25A10. PMID 14598172, 17173541, 18406340, 10585886, 4424886, 4441366, 5099217, 8329439.
- AKG [cytosol] + malate [mitochondria] <=> AKG [mitochondria] + malate [cytosol]. MAR04852, encoded by SLC25A11. PMID 14598172, 17173541, 18406340, 10585886, 4424886, 4441366, 5099217, 8329439.
- AKG [mitochondria] + citrate [cytosol] + H+ [cytosol] => AKG [cytosol] + citrate [mitochondria] + H+ [mitochondria]. MAR06286, encoded by SLC25A1. PMID 14598172.
- AKG [cytosol] + Pi [mitochondria] => AKG [mitochondria] + Pi [cytosol]. MAR06330, encoded by SLC25A10. PMID 14598172, 10585886, 4424886, 4441366, 5099217, 8329439.
- AKG [mitochondria] + H+ [cytosol] + isocitrate [cytosol] => AKG [cytosol] + H+ [mitochondria] + isocitrate [mitochondria]. MAR06289, encoded by SLC25A1. PMID 14598172.
- AKG [cytosol] + GSH [mitochondria] <=> AKG [mitochondria] + GSH [cytosol]. MAR06391, encoded by SLC25A11. PMID 15845418.
- AKG [mitochondria] + cis-aconitate [cytosol] + H+ [cytosol] => AKG [cytosol] + cis-aconitate [mitochondria] + H+ [mitochondria]. MAR06293, encoded by SLC25A1. PMID 14598172.
- AKG [cytosol] + isocitrate [peroxisome] => AKG [peroxisome] + isocitrate [cytosol]. MAR00713, encoded by HIF1A. PMID 16919238, 14598172, 18406340, 8132483, 16919238, 17173541.
- citrate [cytosol] + isocitrate [mitochondria] <=> citrate [mitochondria] + isocitrate [cytosol]. MAR04972, encoded by SLC25A1. PMID 14598172.
- citrate [mitochondria] + H+ [mitochondria] + malate [cytosol] => citrate [cytosol] + H+ [cytosol] + malate [mitochondria]. MAR04964, encoded by SLC25A1. PMID 14598172, 18406340, 8132483, 16919238, 17173541.
- citrate [mitochondria] + PEP [cytosol] <=> citrate [cytosol] + PEP [mitochondria]. MAR04971, encoded by SLC25A1. PMID 14598172.
- cis-aconitate [cytosol] + citrate [mitochondria] <=> cis-aconitate [mitochondria] + citrate [cytosol]. MAR06276, encoded by SLC25A1. PMID 14598172.
- cis-aconitate [cytosol] + isocitrate [mitochondria] <=> cis-aconitate [mitochondria] + isocitrate [cytosol]. MAR06277, encoded by SLC25A1. PMID 14598172.
- cis-aconitate [mitochondria] + PEP [cytosol] <=> cis-aconitate [cytosol] + PEP [mitochondria]. MAR06298, encoded by SLC25A1. PMID 14598172.
- cis-aconitate [cytosol] + H+ [cytosol] + succinate [mitochondria] => cis-aconitate [mitochondria] + H+ [mitochondria] + succinate [cytosol]. MAR06294, encoded by SLC25A1. PMID 14598172.
- AKG [cytosol] + cis-aconitate [mitochondria] <=> AKG [mitochondria] + cis-aconitate [cytosol]. Mitochondrial Carrier (Mc) Tcdb:2.A.29.7.2, encoded by SLC25A1. PMID 14598172, 16919238, 17173541, 18406340, 8132483.
- AKG [cytosol] + isocitrate [mitochondria] <=> AKG [mitochondria] + isocitrate [cytosol]. Mitochondrial Carrier (Mc) Tcdb:2.A.29.7.2, encoded by SLC25A1. PMID 14598172, 16919238, 17173541, 18406340, 8132483.
- AKG [cytosol] + citrate [mitochondria] <=> AKG [mitochondria] + citrate [cytosol]. Mitochondrial Carrier (Mc) Tcdb:2.A.29.7.2, encoded by SLC25A1. PMID 14598172, 16919238, 17173541, 18406340, 8132483.
- citrate [cytosol] + H+ [cytosol] + succinate [mitochondria] => citrate [mitochondria] + H+ [mitochondria] + succinate [cytosol]. MAR06287, encoded by SLC25A1. PMID 14598172.
- citrate [mitochondria] => citrate [cytosol]. MAR04957, no gene assigned. Closed in the default model.
- citrate [cytosol] + H+ [cytosol] + oxalate [mitochondria] => citrate [mitochondria] + H+ [mitochondria] + oxalate [cytosol]. MAR06288, encoded by SLC25A1. PMID 14598172.
- citrate [cytosol] + malate [mitochondria] <=> citrate [mitochondria] + malate [cytosol]. Citrate Transport, Mitochondrial (EC 4.2.1.56), encoded by SLC25A1. PMID 14598172.
- citrate [cytosol] + succinate [mitochondria] <=> citrate [mitochondria] + succinate [cytosol]. Mitochondrial Carrier (Mc) Tcdb:2.A.29.7.2, encoded by SLC25A1. PMID 14598172, 16919238, 17173541, 18406340, 8132483.
- citrate [mitochondria] + oxalate [cytosol] <=> citrate [cytosol] + oxalate [mitochondria]. Mitochondrial Carrier (Mc) Tcdb:2.A.29.7.2, encoded by SLC25A1. PMID 14598172, 16919238, 17173541, 18406340, 8132483.
- H+ [cytosol] + isocitrate [cytosol] + oxalate [mitochondria] => H+ [mitochondria] + isocitrate [mitochondria] + oxalate [cytosol]. MAR06292, encoded by SLC25A1. PMID 14598172.
- isocitrate [mitochondria] + PEP [cytosol] <=> isocitrate [cytosol] + PEP [mitochondria]. MAR06297, encoded by SLC25A1. PMID 14598172.
- H+ [cytosol] + isocitrate [cytosol] + succinate [mitochondria] => H+ [mitochondria] + isocitrate [mitochondria] + succinate [cytosol]. MAR06290, encoded by SLC25A1. PMID 14598172.
- isocitrate [mitochondria] + malate [cytosol] <=> isocitrate [cytosol] + malate [mitochondria]. Mitochondrial Carrier (Mc) Tcdb:2.A.29.7.2, encoded by SLC25A1. PMID 14598172, 16919238, 17173541, 18406340, 8132483.
- H+ [cytosol] + isocitrate [cytosol] + malate [mitochondria] => H+ [mitochondria] + isocitrate [mitochondria] + malate [cytosol]. MAR06291, encoded by SLC25A1. PMID 14598172.
- isocitrate [mitochondria] + succinate [cytosol] <=> isocitrate [cytosol] + succinate [mitochondria]. Mitochondrial Carrier (Mc) Tcdb:2.A.29.7.2, encoded by SLC25A1. PMID 14598172, 16919238, 17173541, 18406340, 8132483.
- isocitrate [cytosol] <=> isocitrate [peroxisome]. MAR06986, no gene assigned.
- isocitrate [mitochondria] + oxalate [cytosol] <=> isocitrate [cytosol] + oxalate [mitochondria]. Mitochondrial Carrier (Mc) Tcdb:2.A.29.7.2, encoded by SLC25A1. PMID 14598172, 16919238, 17173541, 18406340, 8132483.
- isocitrate [extracellular] <=> isocitrate [cytosol]. Transport of Isocitrate, no gene assigned.
- cis-aconitate [cytosol] + H+ [cytosol] + oxalate [mitochondria] => cis-aconitate [mitochondria] + H+ [mitochondria] + oxalate [cytosol]. MAR06296, encoded by SLC25A1. PMID 14598172.
- cis-aconitate [mitochondria] + succinate [cytosol] <=> cis-aconitate [cytosol] + succinate [mitochondria]. Mitochondrial Carrier (Mc) Tcdb:2.A.29.7.2, encoded by SLC25A1. PMID 14598172, 16919238, 17173541, 18406340, 8132483.
- cis-aconitate [cytosol] + H+ [cytosol] + malate [mitochondria] => cis-aconitate [mitochondria] + H+ [mitochondria] + malate [cytosol]. MAR06295, encoded by SLC25A1. PMID 14598172.
- cis-aconitate [mitochondria] + malate [cytosol] <=> cis-aconitate [cytosol] + malate [mitochondria]. Mitochondrial Carrier (Mc) Tcdb:2.A.29.7.2, encoded by SLC25A1. PMID 14598172, 16919238, 17173541, 18406340, 8132483.
- cis-aconitate [mitochondria] + oxalate [cytosol] <=> cis-aconitate [cytosol] + oxalate [mitochondria]. Mitochondrial Carrier (Mc) Tcdb:2.A.29.7.2, encoded by SLC25A1. PMID 14598172, 16919238, 17173541, 18406340, 8132483.
- cis-aconitate [cytosol] + 3 Na+ [cytosol] => 3 Na+ [extracellular] + cis-aconitate [extracellular]. Transport of Cis-Aconitate, Extracellular, no gene assigned. Closed in the default model.
- malate [mitochondria] + OAA [cytosol] => malate [cytosol] + OAA [mitochondria]. MAR03949, no gene assigned. Closed in the default model.
- fumarate [cytosol] + malate [mitochondria] <=> fumarate [mitochondria] + malate [cytosol]. MAR04855, encoded by SLC25A11. PMID 14598172, 17173541, 18406340, 10585886, 4424886, 4441366, 5099217, 8329439.
- fumarate [cytosol] + succinate [mitochondria] <=> fumarate [mitochondria] + succinate [cytosol]. MAR04854, encoded by SLC25A10. PMID 14598172, 17173541, 18406340, 10585886, 4424886, 4441366, 5099217, 8329439.
- fumarate [cytosol] + thiosulfate [mitochondria] <=> fumarate [mitochondria] + thiosulfate [cytosol]. MAR06521, encoded by SLC25A10.
- fumarate [cytosol] + sulfite [mitochondria] <=> fumarate [mitochondria] + sulfite [cytosol]. MAR08741, encoded by SLC25A10.
- fumarate [cytosol] + sulfate [mitochondria] <=> fumarate [mitochondria] + sulfate [cytosol]. MAR08742, encoded by SLC25A10.
- 2 ATP [cytosol] + 2 H2O [cytosol] + sulfate [cytosol] => 2 ADP [cytosol] + 2 H+ [cytosol] + 2 Pi [cytosol] + sulfate [extracellular]. MAR01913, no gene assigned. PMID 15297262. Closed in the default model.
- HCO3- [cytosol] + sulfate [extracellular] => HCO3- [extracellular] + sulfate [cytosol]. MAR01914, encoded by SLC26A3 or SLC26A8 or SLC26A1 or SLC26A7 or SLC26A2 or SLC26A9 or SLC26A11. PMID 12759755. Closed in the default model.
- HCO3- [cytosol] + histamine [extracellular] + S-glutathionyl-2-4-dinitrobenzene [cytosol] <=> HCO3- [extracellular] + histamine [cytosol] + S-glutathionyl-2-4-dinitrobenzene [extracellular]. MAR04434, encoded by SLCO1A2 and SLCO1B3. PMID 14579113.
- glutathionyl-leukotriene C4 [cytosol] + HCO3- [cytosol] + lithocholate [extracellular] <=> glutathionyl-leukotriene C4 [extracellular] + HCO3- [extracellular] + lithocholate [cytosol]. MAR06068, encoded by SLCO1A2 and SLCO1B3. PMID 11076394, 11076396, 14579113.
- 20-hydroxy-arachidonate [cytosol] + glutathionyl-leukotriene C4 [extracellular] + HCO3- [extracellular] => 20-hydroxy-arachidonate [extracellular] + glutathionyl-leukotriene C4 [cytosol] + HCO3- [cytosol]. MAR06142, encoded by SLCO1B1. PMID 14579113, 11076396. Closed in the default model.
- 20-hydroxy-arachidonate [cytosol] + HCO3- [extracellular] + S-glutathionyl-2-4-dinitrobenzene [extracellular] <=> 20-hydroxy-arachidonate [extracellular] + HCO3- [cytosol] + S-glutathionyl-2-4-dinitrobenzene [cytosol]. MAR06143, encoded by SLCO1B1. PMID 14579113, 11076396.
- 20-hydroxy-arachidonate [cytosol] + GSH [extracellular] + HCO3- [extracellular] <=> 20-hydroxy-arachidonate [extracellular] + GSH [cytosol] + HCO3- [cytosol]. MAR06220, encoded by SLCO2A1. PMID 11076394, 11076396, 14579113.
- ATP [cytosol] + GSH [cytosol] + H2O [cytosol] => ADP [cytosol] + GSH [mitochondria] + H+ [cytosol] + Pi [cytosol]. MAR08771, no gene assigned. Closed in the default model.
- GSH [cytosol] + HCO3- [cytosol] + histamine [extracellular] => GSH [extracellular] + HCO3- [extracellular] + histamine [cytosol]. MAR04436, encoded by SLCO1A2 and SLCO1B3. PMID 14579113. Closed in the default model.
- GSH [cytosol] + HCO3- [cytosol] + LTD4 [extracellular] <=> GSH [extracellular] + HCO3- [extracellular] + LTD4 [cytosol]. MAR06219, encoded by SLCO2A1. PMID 11076394, 11076396, 14579113.
- GSH [cytosol] + HCO3- [cytosol] + leukotriene A4 [extracellular] <=> GSH [extracellular] + HCO3- [extracellular] + leukotriene A4 [cytosol]. MAR06221, encoded by SLCO2A1. PMID 11076394, 11076396, 14579113.
- GSH [cytosol] + HCO3- [cytosol] + leukotriene B4 [extracellular] <=> GSH [extracellular] + HCO3- [extracellular] + leukotriene B4 [cytosol]. MAR06222, encoded by SLCO2A1. PMID 11076394, 11076396, 14579113.
- GSH [cytosol] + HCO3- [cytosol] + leukotriene F4 [extracellular] <=> GSH [extracellular] + HCO3- [extracellular] + leukotriene F4 [cytosol]. MAR06223, encoded by SLCO2A1. PMID 11076394, 11076396, 14579113.
- GSH [cytosol] + HCO3- [cytosol] + prostaglandin A1 [extracellular] <=> GSH [extracellular] + HCO3- [extracellular] + prostaglandin A1 [cytosol]. MAR06224, encoded by SLCO2A1. PMID 11076394, 11076396, 14579113.
- GSH [cytosol] + HCO3- [cytosol] + prostaglandin A2 [extracellular] <=> GSH [extracellular] + HCO3- [extracellular] + prostaglandin A2 [cytosol]. MAR06225, encoded by SLCO2A1. PMID 11076394, 11076396, 14579113.
- GSH [cytosol] + HCO3- [cytosol] + prostaglandin B1 [extracellular] <=> GSH [extracellular] + HCO3- [extracellular] + prostaglandin B1 [cytosol]. MAR06226, encoded by SLCO2A1. PMID 11076394, 11076396, 14579113.
- GSH [cytosol] + HCO3- [cytosol] + prostaglandin B2 [extracellular] <=> GSH [extracellular] + HCO3- [extracellular] + prostaglandin B2 [cytosol]. MAR06227, encoded by SLCO2A1. PMID 11076394, 11076396, 14579113.
- GSH [cytosol] + HCO3- [cytosol] + prostaglandin C1 [extracellular] <=> GSH [extracellular] + HCO3- [extracellular] + prostaglandin C1 [cytosol]. MAR06228, encoded by SLCO2A1. PMID 11076394, 11076396, 14579113.
- GSH [cytosol] + HCO3- [cytosol] + prostaglandin C2 [extracellular] <=> GSH [extracellular] + HCO3- [extracellular] + prostaglandin C2 [cytosol]. MAR06229, encoded by SLCO2A1. PMID 11076394, 11076396, 14579113.
- GSH [cytosol] + HCO3- [cytosol] + prostaglandin D1 [extracellular] <=> GSH [extracellular] + HCO3- [extracellular] + prostaglandin D1 [cytosol]. MAR06230, encoded by SLCO2A1. PMID 11076394, 11076396, 14579113.
- GSH [cytosol] + HCO3- [cytosol] + prostaglandin D2 [extracellular] <=> GSH [extracellular] + HCO3- [extracellular] + prostaglandin D2 [cytosol]. MAR06231, encoded by SLCO2A1. PMID 11076394, 11076396, 14579113.
- GSH [cytosol] + HCO3- [cytosol] + prostaglandin D3 [extracellular] <=> GSH [extracellular] + HCO3- [extracellular] + prostaglandin D3 [cytosol]. MAR06232, encoded by SLCO2A1. PMID 11076394, 11076396, 14579113.
- GSH [cytosol] + HCO3- [cytosol] + prostaglandin E1 [extracellular] <=> GSH [extracellular] + HCO3- [extracellular] + prostaglandin E1 [cytosol]. MAR06233, encoded by SLCO2A1. PMID 11076394, 11076396, 14579113.
- GSH [cytosol] + HCO3- [cytosol] + prostaglandin E3 [extracellular] <=> GSH [extracellular] + HCO3- [extracellular] + prostaglandin E3 [cytosol]. MAR06234, encoded by SLCO2A1. PMID 11076394, 11076396, 14579113.
- GSH [cytosol] + HCO3- [cytosol] + prostaglandin F1alpha [extracellular] <=> GSH [extracellular] + HCO3- [extracellular] + prostaglandin F1alpha [cytosol]. MAR06235, encoded by SLCO2A1. PMID 11076394, 11076396, 14579113.
- GSH [cytosol] + HCO3- [cytosol] + prostaglandin F2alpha [extracellular] <=> GSH [extracellular] + HCO3- [extracellular] + prostaglandin F2alpha [cytosol]. MAR06236, encoded by SLCO2A1. PMID 11076394, 11076396, 14579113.
- GSH [cytosol] + HCO3- [cytosol] + prostaglandin F2beta [extracellular] <=> GSH [extracellular] + HCO3- [extracellular] + prostaglandin F2beta [cytosol]. MAR06237, encoded by SLCO2A1. PMID 11076394, 11076396, 14579113.
- GSH [cytosol] + HCO3- [cytosol] + prostaglandin G2 [extracellular] <=> GSH [extracellular] + HCO3- [extracellular] + prostaglandin G2 [cytosol]. MAR06238, encoded by SLCO2A1. PMID 11076394, 11076396, 14579113.
- GSH [cytosol] + HCO3- [cytosol] + prostaglandin H2 [extracellular] <=> GSH [extracellular] + HCO3- [extracellular] + prostaglandin H2 [cytosol]. MAR06239, encoded by SLCO2A1. PMID 11076394, 11076396, 14579113.
- GSH [cytosol] + HCO3- [cytosol] + prostaglandin I2 [extracellular] <=> GSH [extracellular] + HCO3- [extracellular] + prostaglandin I2 [cytosol]. MAR06240, encoded by SLCO2A1. PMID 11076394, 11076396, 14579113.
- GSH [cytosol] + HCO3- [cytosol] + 10-HETE [extracellular] <=> 10-HETE [cytosol] + GSH [extracellular] + HCO3- [extracellular]. Resistance-Nodulation-Cell Division (Rnd) Tcdb:2.A.60.1.2, encoded by SLCO2A1. PMID 11076394, 11076396, 14579113.
- 10-HETE [cytosol] + ATP [cytosol] + H2O [cytosol] => ADP [cytosol] + H+ [cytosol] + Pi [cytosol] + 10-HETE [extracellular]. Transport of W-Hydroxyl Arachidonic Acid, Active Transport, no gene assigned. PMID 24653705, 9831619, 5555776, 23104810. Closed in the default model.
- glutathionyl-leukotriene C4 [cytosol] + HCO3- [cytosol] + 10-HETE [extracellular] => 10-HETE [cytosol] + glutathionyl-leukotriene C4 [extracellular] + HCO3- [extracellular]. Resistance-Nodulation-Cell Division (Rnd) Tcdb:2.A.60.1.5, encoded by SLCO1B1. PMID 11076396, 14579113. Closed in the default model.
- 10-HETE [cytosol] => 10-HETE [extracellular]. Transport of W-Hydroxyl Arachidonic Acid, Diffusion, no gene assigned. Closed in the default model.
- HCO3- [cytosol] + S-glutathionyl-2-4-dinitrobenzene [cytosol] + 10-HETE [extracellular] => 10-HETE [cytosol] + HCO3- [extracellular] + S-glutathionyl-2-4-dinitrobenzene [extracellular]. Resistance-Nodulation-Cell Division (Rnd) Tcdb:2.A.60.1.5, encoded by SLCO1B1. PMID 11076396, 14579113. Closed in the default model.
- HCO3- [cytosol] + lithocholate [extracellular] + S-glutathionyl-2-4-dinitrobenzene [cytosol] <=> HCO3- [extracellular] + lithocholate [cytosol] + S-glutathionyl-2-4-dinitrobenzene [extracellular]. MAR06069, encoded by SLCO1A2 and SLCO1B3. PMID 11076394, 11076396, 14579113.
- HCO3- [cytosol] + lithocholate [extracellular] + S-glutathionyl-ethacrynic acid [cytosol] <=> HCO3- [extracellular] + lithocholate [cytosol] + S-glutathionyl-ethacrynic acid [extracellular]. MAR06070, encoded by SLCO1A2 and SLCO1B3. PMID 11076394, 11076396, 14579113.
- HCO3- [cytosol] + S-glutathionyl-ethacrynic acid [cytosol] + taurolithocholate [extracellular] <=> HCO3- [extracellular] + S-glutathionyl-ethacrynic acid [extracellular] + taurolithocholate [cytosol]. MAR06073, encoded by SLCO1A2 and SLCO1B3. PMID 11076394, 11076396, 14579113.
- HCO3- [cytosol] + S-glutathionyl-2-4-dinitrobenzene [cytosol] + tauroursodeoxycholate [extracellular] <=> HCO3- [extracellular] + S-glutathionyl-2-4-dinitrobenzene [extracellular] + tauroursodeoxycholate [cytosol]. MAR06081, encoded by SLCO1A2 and SLCO1B3. PMID 11076394, 11076396, 14579113.
- glycoursodeoxycholate [extracellular] + HCO3- [cytosol] + S-glutathionyl-2-4-dinitrobenzene [cytosol] <=> glycoursodeoxycholate [cytosol] + HCO3- [extracellular] + S-glutathionyl-2-4-dinitrobenzene [extracellular]. MAR06084, encoded by SLCO1A2 and SLCO1B3. PMID 11076394, 11076396, 14579113.
- HCO3- [cytosol] + S-glutathionyl-2-4-dinitrobenzene [cytosol] + sulfotaurolithocholate [extracellular] <=> HCO3- [extracellular] + S-glutathionyl-2-4-dinitrobenzene [extracellular] + sulfotaurolithocholate [cytosol]. MAR06090, encoded by SLCO1A2 and SLCO1B3. PMID 11076394, 11076396, 14579113.
- bilirubin [extracellular] + HCO3- [cytosol] + S-glutathionyl-2-4-dinitrobenzene [cytosol] <=> bilirubin [cytosol] + HCO3- [extracellular] + S-glutathionyl-2-4-dinitrobenzene [extracellular]. MAR06109, encoded by SLCO1A2 and SLCO1B3. PMID 14579113, 11076396.
- bilirubin [cytosol] <=> bilirubin [endoplasmic reticulum]. MAR04765, no gene assigned. PMID 12883891, 12856180, 11023036, 1554704, 18021224, 4553030, 793184, 8725559, 8781017, 12739169.
- bilirubin [cytosol] + Na+ [cytosol] => bilirubin [endoplasmic reticulum] + Na+ [endoplasmic reticulum]. MAR05004, encoded by CP. PMID 11023036, 1554704, 18021224, 4553030, 8725559. Closed in the default model.
- HCO3- [cytosol] + S-glutathionyl-2-4-dinitrobenzene [cytosol] + triiodothyronine [extracellular] <=> HCO3- [extracellular] + S-glutathionyl-2-4-dinitrobenzene [extracellular] + triiodothyronine [cytosol]. MAR06115, encoded by SLCO1A2 and SLCO1B3. PMID 14579113, 11076396.
- bilirubin-bisglucuronoside [extracellular] + HCO3- [cytosol] + S-glutathionyl-2-4-dinitrobenzene [cytosol] <=> bilirubin-bisglucuronoside [cytosol] + HCO3- [extracellular] + S-glutathionyl-2-4-dinitrobenzene [extracellular]. MAR06137, encoded by SLCO1B1. PMID 14579113, 11076396.
- bilirubin-bisglucuronoside [cytosol] => bilirubin-bisglucuronoside [extracellular]. MAR06250, encoded by SLC22A10. PMID 12883891, 12856180, 11023036, 1554704, 18021224, 4553030, 793184, 8725559, 8781017, 12739169. Closed in the default model.
- bilirubin-bisglucuronoside [extracellular] + GSH [cytosol] + HCO3- [cytosol] => bilirubin-bisglucuronoside [cytosol] + GSH [extracellular] + HCO3- [extracellular]. MAR06104, encoded by SLCO1B1. PMID 11076394, 11076396, 14579113. Closed in the default model.
- bilirubin-bisglucuronoside [cytosol] <=> bilirubin-bisglucuronoside [endoplasmic reticulum]. Glucuronidated Compound Transport, no gene assigned.
- ATP [endoplasmic reticulum] + bilirubin-bisglucuronoside [endoplasmic reticulum] + H2O [endoplasmic reticulum] => ADP [endoplasmic reticulum] + bilirubin-bisglucuronoside [extracellular] + H+ [endoplasmic reticulum] + Pi [endoplasmic reticulum]. MAR01895, encoded by ABCC2 or ABCC1 or ABCC3. PMID 16983557, 16847695. Closed in the default model.
- bilirubin-bisglucuronoside [extracellular] + glutathionyl-leukotriene C4 [cytosol] + HCO3- [cytosol] => bilirubin-bisglucuronoside [cytosol] + glutathionyl-leukotriene C4 [extracellular] + HCO3- [extracellular]. MAR06136, encoded by SLCO1B1. PMID 14579113, 11076396. Closed in the default model.
- glutathionyl-leukotriene C4 [cytosol] + HCO3- [cytosol] + prostaglandin D1 [extracellular] <=> glutathionyl-leukotriene C4 [extracellular] + HCO3- [extracellular] + prostaglandin D1 [cytosol]. MAR06181, encoded by SLCO1B1. PMID 14579113, 11076396.
- glutathionyl-leukotriene C4 [cytosol] + HCO3- [cytosol] + prostaglandin D3 [extracellular] <=> glutathionyl-leukotriene C4 [extracellular] + HCO3- [extracellular] + prostaglandin D3 [cytosol]. MAR06187, encoded by SLCO1B1. PMID 14579113, 11076396.
- glutathionyl-leukotriene C4 [cytosol] + HCO3- [cytosol] + prostaglandin F1alpha [extracellular] <=> glutathionyl-leukotriene C4 [extracellular] + HCO3- [extracellular] + prostaglandin F1alpha [cytosol]. MAR06196, encoded by SLCO1B1. PMID 14579113, 11076396.
- glutathionyl-leukotriene C4 [cytosol] + HCO3- [cytosol] + prostaglandin F2beta [extracellular] <=> glutathionyl-leukotriene C4 [extracellular] + HCO3- [extracellular] + prostaglandin F2beta [cytosol]. MAR06202, encoded by SLCO1B1. PMID 14579113, 11076396.
- 20-hydroxy-arachidonate [cytosol] + HCO3- [extracellular] + S-glutathionyl-ethacrynic acid [extracellular] => 20-hydroxy-arachidonate [extracellular] + HCO3- [cytosol] + S-glutathionyl-ethacrynic acid [cytosol]. MAR06144, encoded by SLCO1B1. PMID 14579113, 11076396. Closed in the default model.
- HCO3- [cytosol] + taurocholate [extracellular] => HCO3- [extracellular] + taurocholate [cytosol]. MAR01878, encoded by SLCO1A2 or SLCO4A1 or SLCO1B3 or SLCO1B1.
- HCO3- [cytosol] + S-glutathionyl-2-4-dinitrobenzene [cytosol] + thromboxane B2 [extracellular] <=> HCO3- [extracellular] + S-glutathionyl-2-4-dinitrobenzene [extracellular] + thromboxane B2 [cytosol]. MAR06146, encoded by SLCO1B1. PMID 14579113, 11076396.
- HCO3- [cytosol] + leukotriene E4 [extracellular] + S-glutathionyl-ethacrynic acid [cytosol] <=> HCO3- [extracellular] + leukotriene E4 [cytosol] + S-glutathionyl-ethacrynic acid [extracellular]. MAR06156, encoded by SLCO1B1. PMID 14579113, 11076396.
- HCO3- [extracellular] + PEP [cytosol] <=> HCO3- [cytosol] + PEP [extracellular]. Transport of Phosphoenolpyruvate (EC 1.5.1.2), no gene assigned.
- glutathionyl-leukotriene C4 [cytosol] + HCO3- [cytosol] + noradrenaline [extracellular] => glutathionyl-leukotriene C4 [extracellular] + HCO3- [extracellular] + noradrenaline [cytosol]. MAR01898, encoded by SLC7A9 or SLCO1A2 or SLCO1B3. PMID 14579113. Closed in the default model.
- 3alpha,12alpha-dihydroxy-5beta-cholanate [cytosol] + HCO3- [extracellular] => HCO3- [cytosol] + 3alpha,12alpha-dihydroxy-5beta-cholanate [extracellular]. Transport of Deoxycholate, Antiport with Bicarbonate, no gene assigned. PMID 9334206. Closed in the default model.
- HCO3- [cytosol] + noradrenaline [extracellular] + S-glutathionyl-ethacrynic acid [cytosol] => HCO3- [extracellular] + noradrenaline [cytosol] + S-glutathionyl-ethacrynic acid [extracellular]. MAR01900, encoded by SLC7A9 or SLCO1A2 or SLCO1B3. PMID 14579113. Closed in the default model.
- HCO3- [extracellular] + taurodeoxycholate [cytosol] <=> HCO3- [cytosol] + taurodeoxycholate [extracellular]. Transport of Taurodeoxycholate, Antiport with Bicarbonate, no gene assigned. PMID 9334206.
- glutathionyl-leukotriene C4 [cytosol] + HCO3- [cytosol] + serotonin [extracellular] => glutathionyl-leukotriene C4 [extracellular] + HCO3- [extracellular] + serotonin [cytosol]. MAR01901, encoded by SLC7A9 or SLCO1A2 or SLCO1B3. PMID 14579113. Closed in the default model.
- HCO3- [extracellular] + 5beta-cholestane-3alpha,7alpha,12alpha,24s,25-pentol [cytosol] <=> HCO3- [cytosol] + 5beta-cholestane-3alpha,7alpha,12alpha,24s,25-pentol [extracellular]. Transport of 5Beta-Cholestane-3Alpha, 7Alpha, 12Alpha, 24S, 25-Pentol, Atiport with Bicarbonate, no gene assigned. PMID 9334206.
- HCO3- [cytosol] + serotonin [extracellular] + S-glutathionyl-2-4-dinitrobenzene [cytosol] => HCO3- [extracellular] + serotonin [cytosol] + S-glutathionyl-2-4-dinitrobenzene [extracellular]. MAR01902, encoded by SLC7A9 or SLCO1A2 or SLCO1B3. PMID 14579113. Closed in the default model.
- HCO3- [extracellular] + malonate [cytosol] => HCO3- [cytosol] + malonate [extracellular]. Malonate Transport, Antiport with Bicarbonate, no gene assigned. PMID 3627105. Closed in the default model.
- HCO3- [cytosol] + serotonin [extracellular] + S-glutathionyl-ethacrynic acid [cytosol] => HCO3- [extracellular] + serotonin [cytosol] + S-glutathionyl-ethacrynic acid [extracellular]. MAR01903, encoded by SLC7A9 or SLCO1A2 or SLCO1B3. PMID 14579113. Closed in the default model.
- HCO3- [cytosol] + sulfochenodeoxycholate [extracellular] <=> HCO3- [extracellular] + sulfochenodeoxycholate [cytosol]. Chenodeoxycholic acid 3-sulfate transport via bicarbonate countertransport, encoded by SLCO1B3 or SLCO1B1. PMID 19131563.
- HCO3- [cytosol] + Ursodeoxycholic acid 3-sulfate [extracellular] <=> HCO3- [extracellular] + Ursodeoxycholic acid 3-sulfate [cytosol]. Ursodeoxycholic acid 3-sulfate transport via bicarbonate countertransport, encoded by SLCO1B3 or SLCO1B1. PMID 19131563.
- HCO3- [cytosol] + ursodeoxycholate [extracellular] <=> HCO3- [extracellular] + ursodeoxycholate [cytosol]. Ursodeoxycholic acid transport via bicarbonate countertransport, encoded by SLCO1B3 or SLCO1B1 or SLC51A or SLC51B. PMID 25210150, 26579438.
- ATP [cytosol] + H2O [cytosol] + ursodeoxycholate [cytosol] => ADP [cytosol] + H+ [cytosol] + Pi [cytosol] + ursodeoxycholate [extracellular]. Transport of Bile Acid, Ursodeoxycholate, Active Transport, encoded by ABCC2 or ABCB11 or ABCC3 or ABCC4. PMID 19498215. Closed in the default model.
- GSH [cytosol] + HCO3- [cytosol] + ursodeoxycholate [extracellular] => GSH [extracellular] + HCO3- [extracellular] + ursodeoxycholate [cytosol]. MAR06063, encoded by SLCO1A2 and SLCO1B3. PMID 11076394, 11076396, 14579113. Closed in the default model.
- glutathionyl-leukotriene C4 [cytosol] + HCO3- [cytosol] + ursodeoxycholate [extracellular] => glutathionyl-leukotriene C4 [extracellular] + HCO3- [extracellular] + ursodeoxycholate [cytosol]. MAR06077, encoded by SLCO1A2 and SLCO1B3. PMID 11076394, 11076396, 14579113. Closed in the default model.
- HCO3- [cytosol] + S-glutathionyl-2-4-dinitrobenzene [cytosol] + ursodeoxycholate [extracellular] => HCO3- [extracellular] + S-glutathionyl-2-4-dinitrobenzene [extracellular] + ursodeoxycholate [cytosol]. MAR06078, encoded by SLCO1A2 and SLCO1B3. PMID 11076394, 11076396, 14579113. Closed in the default model.
- HCO3- [cytosol] + S-glutathionyl-ethacrynic acid [cytosol] + ursodeoxycholate [extracellular] => HCO3- [extracellular] + S-glutathionyl-ethacrynic acid [extracellular] + ursodeoxycholate [cytosol]. MAR06079, encoded by SLCO1A2 and SLCO1B3. PMID 11076394, 11076396, 14579113. Closed in the default model.
- 2 Na+ [extracellular] + ursodeoxycholate [extracellular] => 2 Na+ [cytosol] + ursodeoxycholate [cytosol]. Ursodeoxycholic acid transport via sodium cotransport, encoded by SLC10A1 or SLC10A2. PMID 25210150, 26579438. Closed in the default model.
- ATP [cytosol] + H2O [cytosol] + Ursodeoxycholic acid 3-sulfate [cytosol] => ADP [cytosol] + H+ [cytosol] + Pi [cytosol] + Ursodeoxycholic acid 3-sulfate [extracellular]. Ursodeoxycholic acid 3-sulfate ABC bile acid transporter, encoded by ABCC2 or ABCC3 or ABCG2 or ABCC4. PMID 19131563, 25210150. Closed in the default model.
- ATP [cytosol] + H2O [cytosol] + sulfochenodeoxycholate [cytosol] => ADP [cytosol] + H+ [cytosol] + Pi [cytosol] + sulfochenodeoxycholate [extracellular]. Transport of Bile Acid, Sulfochenodeoxycholate, Active Transport, encoded by ABCC2 or ABCC3 or ABCG2 or ABCC4. PMID 19498215. Closed in the default model.
- 2 Na+ [extracellular] + sulfochenodeoxycholate [extracellular] => 2 Na+ [cytosol] + sulfochenodeoxycholate [cytosol]. MAR05439, encoded by SLC10A1 or SLC10A2. PMID 11076396, 11819755, 17404808, 6384004. Closed in the default model.
- glutathionyl-leukotriene C4 [cytosol] + HCO3- [cytosol] + sulfochenodeoxycholate [extracellular] => glutathionyl-leukotriene C4 [extracellular] + HCO3- [extracellular] + sulfochenodeoxycholate [cytosol]. MAR06092, encoded by SLCO1A2 and SLCO1B3. PMID 11076394, 11076396, 14579113. Closed in the default model.
- HCO3- [cytosol] + S-glutathionyl-2-4-dinitrobenzene [cytosol] + sulfochenodeoxycholate [extracellular] => HCO3- [extracellular] + S-glutathionyl-2-4-dinitrobenzene [extracellular] + sulfochenodeoxycholate [cytosol]. MAR06093, encoded by SLCO1A2 and SLCO1B3. PMID 11076394, 11076396, 14579113. Closed in the default model.
- HCO3- [cytosol] + S-glutathionyl-ethacrynic acid [cytosol] + sulfochenodeoxycholate [extracellular] => HCO3- [extracellular] + S-glutathionyl-ethacrynic acid [extracellular] + sulfochenodeoxycholate [cytosol]. MAR06094, encoded by SLCO1A2 and SLCO1B3. PMID 11076394, 11076396, 14579113. Closed in the default model.
- serotonin [cytosol] => serotonin [extracellular]. MAR06243, encoded by SLC22A2 or SLC22A3 or SLC29A4 or SLC22A1. PMID 12883891. Closed in the default model.
- GSH [cytosol] + HCO3- [cytosol] + serotonin [extracellular] => GSH [extracellular] + HCO3- [extracellular] + serotonin [cytosol]. MAR06215, encoded by SLCO1A2 and SLCO1B3. PMID 14579113. Closed in the default model.
- H+ [extracellular] + serotonin [extracellular] <=> H+ [cytosol] + serotonin [cytosol]. Serotonin Transport by Ent4, encoded by SLC29A4.
- 2 K+ [cytosol] + 2 Na+ [extracellular] + serotonin [extracellular] => 2 K+ [extracellular] + 2 Na+ [cytosol] + serotonin [cytosol]. MAR06244, encoded by SLC6A4.
- Na+ [extracellular] + serotonin [extracellular] => Na+ [cytosol] + serotonin [cytosol]. MAR09612, no gene assigned. Closed in the default model.
- acetylcholine [extracellular] + glutathionyl-leukotriene C4 [cytosol] + HCO3- [cytosol] => acetylcholine [cytosol] + glutathionyl-leukotriene C4 [extracellular] + HCO3- [extracellular]. MAR01904, encoded by SLC7A9 or SLCO1A2 or SLCO1B3. PMID 14579113. Closed in the default model.
- acetylcholine [cytosol] => acetylcholine [extracellular]. MAR06245, encoded by SLC22A2 or SLC22A3 or SLC22A1. PMID 12883891. Closed in the default model.
- acetylcholine [extracellular] + HCO3- [cytosol] + S-glutathionyl-2-4-dinitrobenzene [cytosol] => acetylcholine [cytosol] + HCO3- [extracellular] + S-glutathionyl-2-4-dinitrobenzene [extracellular]. MAR01905, encoded by SLC7A9 or SLCO1A2 or SLCO1B3. PMID 14579113. Closed in the default model.
- 3 acetylcholine [cytosol] + 2 ATP [cytosol] + 2 H2O [cytosol] => 3 acetylcholine [extracellular] + 2 ADP [cytosol] + 2 H+ [cytosol] + 2 Pi [cytosol]. MAR07681, encoded by SLC18A3. Closed in the default model.
- acetylcholine [extracellular] + HCO3- [cytosol] + S-glutathionyl-ethacrynic acid [cytosol] => acetylcholine [cytosol] + HCO3- [extracellular] + S-glutathionyl-ethacrynic acid [extracellular]. MAR01906, encoded by SLC7A9 or SLCO1A2 or SLCO1B3. PMID 14579113. Closed in the default model.
- acetylcholine [cytosol] => acetylcholine [nucleus]. MAR08363, no gene assigned. Closed in the default model.
- acetylcholine [cytosol] + ATP [cytosol] + H2O [cytosol] => acetylcholine [extracellular] + ADP [cytosol] + H+ [cytosol] + Pi [cytosol]. Acetylcholine Secretion via Secretory Vesicle (ATP Driven), encoded by SLC18A3. PMID 12827358, 15383652. Closed in the default model.
- acetylcholine [extracellular] + GSH [cytosol] + HCO3- [cytosol] => acetylcholine [cytosol] + GSH [extracellular] + HCO3- [extracellular]. MAR06216, encoded by SLCO1A2 and SLCO1B3. PMID 14579113. Closed in the default model.
- glutathionyl-leukotriene C4 [cytosol] + HCO3- [cytosol] + histamine [extracellular] => glutathionyl-leukotriene C4 [extracellular] + HCO3- [extracellular] + histamine [cytosol]. MAR04433, encoded by SLCO1A2 and SLCO1B3. PMID 14579113. Closed in the default model.
- histamine [cytosol] => histamine [extracellular]. MAR04999, encoded by SLC22A2 or SLC22A3 or SLC22A1. PMID 12883891. Closed in the default model.
- HCO3- [cytosol] + histamine [extracellular] + S-glutathionyl-ethacrynic acid [cytosol] => HCO3- [extracellular] + histamine [cytosol] + S-glutathionyl-ethacrynic acid [extracellular]. MAR04435, encoded by SLCO1A2 and SLCO1B3. PMID 14579113. Closed in the default model.
- 2 ATP [cytosol] + 2 H2O [cytosol] + 3 histamine [cytosol] => 2 ADP [cytosol] + 2 H+ [cytosol] + 3 histamine [extracellular] + 2 Pi [cytosol]. MAR07633, encoded by SLC18A1 or SLC18A2. Closed in the default model.
- histamine + SAM => H+ + SAH + N-methylhistamine in the extracellular. S-Adenosyl-L-Methionine:Histamine N-Tele-Methyltransferase, Extracellular, encoded by HNMT. PMID 12358773.
- N-methylhistamine [cytosol] <=> N-methylhistamine [extracellular]. Facilitated Diffusion Through Uniport Oct1 into Extracellular Space (EC 3.6.3.44), encoded by SLC22A3. PMID 12883891, 16648665.
- ATP [cytosol] + H2O [cytosol] + histamine [cytosol] => ADP [cytosol] + H+ [cytosol] + histamine [extracellular] + Pi [cytosol]. Histamine Secretion via Secretory Vesicle (ATP Driven) (EC 2.7.1.1), encoded by SLC18A1 or SLC18A2. PMID 12827358, 15383652. Closed in the default model.
- 2 HCO3- [cytosol] + sulfate [extracellular] => 2 HCO3- [extracellular] + sulfate [cytosol]. MAR04946, encoded by SLC26A3 or SLC26A8 or SLC26A1 or SLC26A7 or SLC26A2 or SLC26A9 or SLC26A11. PMID 12759755. Closed in the default model.
- chloride [extracellular] + 2 sulfate [cytosol] => chloride [cytosol] + 2 sulfate [extracellular]. MAR06530, encoded by SLC26A6.
- 2 Na+ [extracellular] + sulfate [extracellular] => 2 Na+ [cytosol] + sulfate [cytosol]. MAR07699, encoded by SLC13A1 or SLC13A4. Closed in the default model.